adenosine nucleotides degradation I in an organism or community that the file does not name
Subsystem of C_beijerinckii_13821 (DriesClose/Validation-PaRMMoSaHN), a genome-scale metabolic model of an organism or community that the file does not name. It holds 30 reactions and 10 genes.

reaction | equation | compartment | EC | gene rule | PMID
Adenosine 5'-monophosphate phosphohydrolase | H2O + AMP -> Phosphate + Adenosine | cytosol | 3.1.3.5 | EGBHEG_18525 | -
Adenosine ribohydrolase | H2O + Adenosine -> Adenine + D-Ribose | cytosol | 3.2.2.1 | EGBHEG_08460 | -
Xanthosine ribohydrolase | H2O + Xanthosine <-> D-Ribose + XAN | cytosol | 3.2.2.1 | EGBHEG_08460 | -
N-D-ribosylpurine ribohydrolase | H2O + Nebularine <-> D-Ribose + Purine | cytosol | 3.2.2.1 | EGBHEG_08460 | -
N-D-ribosylpurine ribohydrolase | H2O + Nebularine <-> Purine + beta-D-Ribofuranose | cytosol | 3.2.2.1 | EGBHEG_08460 | -
Adenosine ribohydrolase | H2O + Adenosine <-> Adenine + beta-D-Ribofuranose | cytosol | 3.2.2.1 | EGBHEG_08460 | -
Guanosine ribohydrolase | H2O + Guanosine <-> Guanine + beta-D-Ribofuranose | cytosol | 3.2.2.1 | EGBHEG_08460 | -
Inosine ribohydrolase | H2O + Inosine <-> HYXN + beta-D-Ribofuranose | cytosol | 3.2.2.1 | EGBHEG_08460 | -
hypoxanthine:NAD+ oxidoreductase | H2O + NAD + HYXN <-> H+ + NADH + XAN | cytosol | 1.17.1.4 | EGBHEG_01185 or EGBHEG_01195 or EGBHEG_01200 or EGBHEG_25080 or EGBHEG_25085 or EGBHEG_25115 | -
Xanthosine ribohydrolase | H2O + Xanthosine <-> XAN + beta-D-Ribofuranose | cytosol | 3.2.2.1 | EGBHEG_08460 | -
Cytidine-5'-monophosphate phosphohydrolase | H2O + CMP -> Phosphate + Cytidine | cytosol | 3.1.3.5 | EGBHEG_18525 | -
Uridine 5'-monophosphate phosphohydrolase | H2O + UMP -> Phosphate + Uridine | cytosol | 3.1.3.5 | EGBHEG_18525 | -
Inosine 5'-monophosphate phosphohydrolase | H2O + IMP -> Phosphate + Inosine | cytosol | 3.1.3.5 | EGBHEG_18525 | -
Inosine ribohydrolase | H2O + Inosine -> D-Ribose + HYXN | cytosol | 3.2.2.1 | EGBHEG_08460 | -
IMP:NAD+ oxidoreductase | H2O + NAD + IMP <-> H+ + NADH + XMP | cytosol | 1.1.1.205, 1.2.1.14 | EGBHEG_01810 or EGBHEG_23420 | -
Xanthosine 5'-phosphate phosphohydrolase | H2O + XMP -> Phosphate + Xanthosine | cytosol | 3.1.3.5 | EGBHEG_18525 | -
Guanosine 5'-monophosphate phosphohydrolase | H2O + GMP -> Phosphate + Guanosine | cytosol | 3.1.3.5 | EGBHEG_18525 | -
Guanosine ribohydrolase | H2O + Guanosine -> D-Ribose + Guanine | cytosol | 3.2.2.1 | EGBHEG_08460 | -
Thymidylate 5'-phosphohydrolase | H2O + dTMP -> Phosphate + Thymidine | cytosol | 3.1.3.5 | EGBHEG_18525 | -
2'-Deoxycytidine 5'-monophosphate phosphohydrolase | H2O + dCMP -> Phosphate + Deoxycytidine | cytosol | 3.1.3.5 | EGBHEG_18525 | -
2'-Deoxyguanosine 5'-monophosphate phosphohydrolase | H2O + dGMP -> Phosphate + Deoxyguanosine | cytosol | 3.1.3.5 | EGBHEG_18525 | -
2'-Deoxyadenosine 5'-monophosphate phosphohydrolase | H2O + dAMP -> Phosphate + Deoxyadenosine | cytosol | 3.1.3.5 | EGBHEG_18525 | -
2'-Deoxyuridine 5'-monophosphate phosphohydrolase | H2O + dUMP -> Phosphate + Deoxyuridine | cytosol | 3.1.3.5 | EGBHEG_18525 | -
Nicotinamide ribonucleotide phosphohydrolase | H2O + Nicotinamide ribonucleotide -> Phosphate + N-Ribosylnicotinamide | cytosol | 3.1.3.5 | EGBHEG_18525 | -
N-Ribosylnicotinamide ribohydrolase | H2O + N-Ribosylnicotinamide -> H+ + Nicotinamide + D-Ribose | cytosol | 3.2.2.1 | EGBHEG_08460 | -
N-ribosylnicotinamide ribohydrolase | H2O + N-Ribosylnicotinamide -> H+ + Nicotinamide + beta-D-Ribofuranose | cytosol | 3.2.2.1 | EGBHEG_08460 | -
Nicotinate D-ribonucleotide phosphohydrolase | H2O + Nicotinate ribonucleotide -> Phosphate + Nicotinate D-ribonucleoside | cytosol | 3.1.3.5 | EGBHEG_18525 | -
5'-ribonucleotide phosphohydrolase | H2O + 5'-Ribonucleotide -> Phosphate + H+ + Ribonucleoside | cytosol | 3.1.3.5 | EGBHEG_18525 | -
5'-nucleotidase (dIMP) | H2O + dIMP -> Phosphate + Deoxyinosine | cytosol | 3.1.3.5 | EGBHEG_18525 | -
6-thioinosine 5'-monophosphate:NAD+ oxidoreductase | H2O + NAD + 6-Thioinosine 5'-monophosphate <-> H+ + NADH + 6-Thioxanthine 5'-monophosphate | cytosol | 1.1.1.205, 1.2.1.14 | EGBHEG_01810 or EGBHEG_23420 | -

Genes: EGBHEG_18525, EGBHEG_01810, EGBHEG_23420, EGBHEG_08460, EGBHEG_01185, EGBHEG_01195, EGBHEG_01200, EGBHEG_25080, EGBHEG_25085, EGBHEG_25115